Phenylalanine, tyrosine and tryptophan biosynthesis - Streptococcus pneumoniae P1031 (serotype 1)
KEGG pathway spp00400
Organism: Streptococcus pneumoniae P1031 (serotype 1) (Prokaryotes > Bacteria > Bacilli > Streptococcus)
The steps and any description are KEGG's general ones. This genome's genes are matched to them by orthology.
Class: Metabolism > Amino acid metabolism

Tryptophan biosynthesis, chorismate => tryptophan (module M00023, complete in this genome):
Step 1: Chorismate => Anthranilate. Chorismate + Ammonia <=> Anthranilate + Pyruvate + H2O (R00985, EC 4.1.3.27). Catalysed by anthranilate synthase component I: trpE (SPP_1825); anthranilate synthase component II: SPP_1824. Alternatively: Chorismate + L-Glutamine <=> Anthranilate + Pyruvate + L-Glutamate (R00986, EC 4.1.3.27). Catalysed by anthranilate synthase component I: trpE; anthranilate synthase component II: SPP_1824.
Step 2: Anthranilate <=> N-(5-Phospho-D-ribosyl)anthranilate. N-(5-Phospho-D-ribosyl)anthranilate + Diphosphate <=> Anthranilate + 5-Phospho-alpha-D-ribose 1-diphosphate (R01073, EC 2.4.2.18). Catalysed by anthranilate phosphoribosyltransferase: trpD (SPP_1823).
Step 3: N-(5-Phospho-D-ribosyl)anthranilate <=> 1-(2-Carboxyphenylamino)-1-deoxy-D-ribulose 5-phosphate (R03509, EC 5.3.1.24). Catalysed by phosphoribosylanthranilate isomerase: trpF (SPP_1821).
Step 4: 1-(2-Carboxyphenylamino)-1-deoxy-D-ribulose 5-phosphate <=> Indoleglycerol phosphate. 1-(2-Carboxyphenylamino)-1-deoxy-D-ribulose 5-phosphate <=> Indoleglycerol phosphate + CO2 + H2O (R03508, EC 4.1.1.48). Catalysed by indole-3-glycerol phosphate synthase: trpC (SPP_1822).
Step 5: Indoleglycerol phosphate <=> L-Tryptophan. L-Serine + Indoleglycerol phosphate <=> L-Tryptophan + D-Glyceraldehyde 3-phosphate + H2O (R02722, EC 4.2.1.20). Catalysed by tryptophan synthase alpha chain: trpA (SPP_1819); tryptophan synthase beta chain: trpB (SPP_1820).

Shikimate pathway, phosphoenolpyruvate + erythrose-4P => chorismate (module M00022, partly present):
Step 1: Phosphoenolpyruvate + D-Erythrose 4-phosphate => 2-Dehydro-3-deoxy-D-arabino-heptonate 7-phosphate. Phosphoenolpyruvate + D-Erythrose 4-phosphate + H2O <=> 2-Dehydro-3-deoxy-D-arabino-heptonate 7-phosphate + Orthophosphate (R01826, EC 2.5.1.54). Catalysed by 3-deoxy-7-phosphoheptulonate synthase: SPP_1716, SPP_1717.
Step 2: 2-Dehydro-3-deoxy-D-arabino-heptonate 7-phosphate => 3-Dehydroquinate. 2-Dehydro-3-deoxy-D-arabino-heptonate 7-phosphate <=> 3-Dehydroquinate + Orthophosphate (R03083, EC 4.2.3.4). Catalysed by 3-dehydroquinate synthase: aroB (SPP_1395).
Step 3: 3-Dehydroquinate <=> 3-Dehydroshikimate. 3-Dehydroquinate <=> 3-Dehydroshikimate + H2O (R03084, EC 4.2.1.10). Catalysed by 3-dehydroquinate dehydratase I: aroD (SPP_1397).
Step 4: 3-Dehydroshikimate <=> Shikimate. Reaction R02413. No gene is listed for this step.
Step 5: Shikimate => Shikimate 3-phosphate. ATP + Shikimate <=> ADP + Shikimate 3-phosphate (R02412, EC 2.7.1.71). Catalysed by shikimate kinase: aroK (SPP_1390).
Step 6: Shikimate 3-phosphate <=> 5-O-(1-Carboxyvinyl)-3-phosphoshikimate. Phosphoenolpyruvate + Shikimate 3-phosphate <=> Orthophosphate + 5-O-(1-Carboxyvinyl)-3-phosphoshikimate (R03460, EC 2.5.1.19). Catalysed by 3-phosphoshikimate 1-carboxyvinyltransferase: aroA (SPP_1391).
Step 7: 5-O-(1-Carboxyvinyl)-3-phosphoshikimate => Chorismate. 5-O-(1-Carboxyvinyl)-3-phosphoshikimate <=> Chorismate + Orthophosphate (R01714, EC 4.2.3.5). Catalysed by chorismate synthase: aroC (SPP_1394).

Phenylalanine biosynthesis, chorismate => phenylpyruvate => phenylalanine (module M00024, partly present):
Step 1: Chorismate <=> Prephenate (R01715, EC 5.4.99.5). Catalysed by chorismate mutase: SPP_1336.
Step 2: Prephenate => Phenylpyruvate. Prephenate <=> Phenylpyruvate + H2O + CO2 (R01373, EC 4.2.1.51). Catalysed by prephenate dehydratase: SPP_1389.
Step 3: Phenylpyruvate <=> L-Phenylalanine. Reaction R00694. No gene is listed for this step.

Further reactions:
  Prephenate <=> 3-(4-Hydroxyphenyl)pyruvate. Prephenate + NAD+ <=> 3-(4-Hydroxyphenyl)pyruvate + CO2 + NADH + H+ (R01728, EC 1.3.1.12). Catalysed by prephenate dehydrogenase: SPP_1393.
  L-Arogenate => L-Phenylalanine. L-Arogenate <=> L-Phenylalanine + H2O + CO2 (R00691, EC 4.2.1.51). Catalysed by prephenate dehydratase: SPP_1389.
  Indoleglycerol phosphate <=> Indole. Indoleglycerol phosphate <=> Indole + D-Glyceraldehyde 3-phosphate (R02340, EC 4.2.1.20). Catalysed by tryptophan synthase alpha chain: trpA; tryptophan synthase beta chain: trpB.
  Indole => L-Tryptophan. L-Serine + Indole <=> L-Tryptophan + H2O (R00674, EC 4.2.1.20). Catalysed by tryptophan synthase alpha chain: trpA; tryptophan synthase beta chain: trpB.

Modules complete in this genome:
  Tryptophan biosynthesis, chorismate => tryptophan (M00023)
